One subsystem of Lactobacillus plantarum WCFS1 SEED model (ModelSEED/ProjectNotebooks), a genome-scale metabolic model of Lactiplantibacillus plantarum WCFS1: 9 reactions and 10 genes.

reaction | equation | compartment | EC | gene rule | PMID
5-Amino-2-oxopentanoate:2-oxoglutarate aminotransferase | 2-Oxoglutarate + L-histidinol-phosphate <=> L-Glutamate + imidazole acetol-phosphate | cytosol | 2.6.1.9 | peg.2113 | -
L-Histidinol-phosphate phosphohydrolase | H2O + L-histidinol-phosphate => Phosphate + H+ + L-Histidinol | cytosol | 3.1.3.15 | peg.2123 | -
L-Histidinol:NAD+ oxidoreductase | NAD + L-Histidinol <=> NADH + H+ + L-Histidinal | cytosol | 1.1.1.23 | peg.2120 | -
L-Histidinal:NAD+ oxidoreductase | H2O + NAD + L-Histidinal <=> NADH + 2 H+ + L-Histidine | cytosol | 1.1.1.23 | peg.2120 | -
1-(5-Phospho-D-ribosyl)-ATP:pyrophosphate phosphoribosyl-transferase | ATP + PRPP => PPi + Phosphoribosyl-ATP | cytosol | 2.4.2.17 | peg.2121 and peg.2122 | -
Phosphoribosyl-ATP pyrophosphohydrolase | H2O + Phosphoribosyl-ATP => PPi + Phosphoribosyl-AMP | cytosol | 3.6.1.31 | peg.2114 and peg.2115 | -
1-(5-phospho-D-ribosyl)-AMP 1,6-hydrolase | H2O + Phosphoribosyl-AMP <=> phosphoribosylformiminoaicar-phosphate | cytosol | 3.5.4.19 | peg.2114 and peg.2115 | -
Imidazole-glycerol-3-phosphate synthase | L-Glutamine + phosphoribulosylformimino-AICAR-phosphate => L-Glutamate + H+ + D-erythro-imidazol-glycerol-phosphate + AICAR | cytosol | 2.4.2.- | peg.2116 and peg.2118 | -
D-erythro-1-(Imidazol-4-yl)glycerol 3-phosphate hydro-lyase | D-erythro-imidazol-glycerol-phosphate => H2O + imidazole acetol-phosphate | cytosol | 4.2.1.19 | peg.2119 | -

Genes: peg.2113, peg.2123, peg.2120, peg.2121, peg.2122, peg.2114, peg.2115, peg.2119, peg.2116, peg.2118

Subsystem: Histidine Biosynthesis